halo_keggmodel_1 (Halo-GEM), a genome-scale metabolic model of an organism that the file does not name: subsystems with one or two reactions

Atrazine degradation
- H2O + Urea <=> CO2 + 2 Ammonia in the system. Urea amidohydrolase (EC 3.5.1.5), encoded by g1696 or g1697 or g1698. Included by getKEGGModelFromOrganism (using HMMs)
- ATP + Urea + HCO3- <=> ADP + Orthophosphate + Urea-1-carboxylate in the system. Urea:carbon-dioxide ligase (ADP-forming) (EC 6.3.4.6), encoded by g1534. Included by getKEGGModelFromOrganism (using HMMs)

Neomycin, kanamycin and gentamicin biosynthesis
- ATP + D-Glucose <=> ADP + D-Glucose 6-phosphate in the system. ATP:D-glucose 6-phosphotransferase (EC 2.7.1.1, 2.7.1.2), encoded by g3433. Included by getKEGGModelFromOrganism (using HMMs)

D-Alanine metabolism
- L-Alanine <=> D-Alanine in the system. alanine racemase (EC 5.1.1.1), encoded by g0499 or g0995. Included by getKEGGModelFromOrganism (using HMMs)
- ATP + 2 D-Alanine <=> ADP + Orthophosphate + D-Alanyl-D-alanine in the system. D-alanine:D-alanine ligase (ADP-forming) (EC 6.3.2.4), encoded by g0353. Included by getKEGGModelFromOrganism (using HMMs)

Aflatoxin biosynthesis
- ATP + Acetyl-CoA + HCO3- <=> ADP + Orthophosphate + Malonyl-CoA in the system. acetyl-CoA:carbon-dioxide ligase (ADP-forming) (EC 6.4.1.2), encoded by g0078 or g0255 or g0079 or g2476 or g3638. Included by getKEGGModelFromOrganism (using HMMs)

Zeatin biosynthesis
- tRNA + Dimethylallyl diphosphate <=> Diphosphate + tRNA containing 6-isopentenyladenosine in the system. delta2-isopentenyl-diphosphate:tRNA isopentenyltransferase (EC 2.5.1.75), encoded by g0431. Included by getKEGGModelFromOrganism (using HMMs)

Flavonoid biosynthesis
- S-Adenosyl-L-methionine + Caffeoyl-CoA <=> S-Adenosyl-L-homocysteine + Feruloyl-CoA in the system. S-Adenosyl-L-methionine:caffeoyl-CoA 3-O-methyltransferase (EC 2.1.1.104), encoded by g0213 or g0207. Included by getKEGGModelFromOrganism (using HMMs)

Stilbenoid, diarylheptanoid and gingerol biosynthesis
- S-Adenosyl-L-methionine + Caffeoyl-CoA <=> S-Adenosyl-L-homocysteine + Feruloyl-CoA in the system. S-Adenosyl-L-methionine:caffeoyl-CoA 3-O-methyltransferase (EC 2.1.1.104), encoded by g0213 or g0207. Included by getKEGGModelFromOrganism (using HMMs)

Benzoxazinoid biosynthesis
- Indoleglycerol phosphate <=> D-Glyceraldehyde 3-phosphate + Indole in the system. (1S,2R)-1-C-(indol-3-yl)glycerol 3-phosphate D-glyceraldehyde-3-phosphate-lyase (EC 4.1.2.8, 4.2.1.20), encoded by g3636 or g0784 or g0783 or g3637. Included by getKEGGModelFromOrganism (using HMMs)

Furfural degradation
- ATP + CoA + 2-Furoate <=> Diphosphate + AMP + 2-Furoyl-CoA in the system. 2-furoate:CoA ligase (AMP-forming) (EC 6.2.1.31), encoded by g3296. Included by getKEGGModelFromOrganism (using HMMs)

Steroid biosynthesis
- S-Adenosyl-L-methionine + Zymosterol <=> S-Adenosyl-L-homocysteine + Fecosterol in the system. S-Adenosyl-L-methionine:zymosterol C-methyltransferase (EC 2.1.1.41), encoded by g0258. Included by getKEGGModelFromOrganism (using HMMs)
- S-Adenosyl-L-methionine + Cycloartenol <=> S-Adenosyl-L-homocysteine + 24-Methylenecycloartanol in the system. rxn07312 (EC 2.1.1.41), encoded by g0258. Included by getKEGGModelFromOrganism (using HMMs)

Clavulanic acid biosynthesis
- NADPH + H+ + Clavulanate-9-aldehyde <=> NADP+ + Clavulanic acid in the system. clavulanate:NADP+ oxidoreductase, encoded by g2857. Included by getKEGGModelFromOrganism (using HMMs)

Staurosporine biosynthesis
- S-Adenosyl-L-methionine + 3'-Demethylstaurosporine <=> S-Adenosyl-L-homocysteine + Staurosporine in the system. S-adenosyl-L-methionine:3'-demethylstaurosporine O-methyltransferase (EC 2.1.1.139), encoded by g0258 or g2081. Included by getKEGGModelFromOrganism (using HMMs)
- Oxygen + H+ + Cl- + FADH2 + Monodechloroaminopyrrolnitrin <=> 2 H2O + FAD + Aminopyrrolnitrin in the system. R11106 (EC 1.14.19.-), encoded by g2819. Included by getKEGGModelFromOrganism (using HMMs)

Glycosylphosphatidylinositol (GPI)-anchor biosynthesis
- (GlcN)1(Ino(acyl)-P)1 + Dolichyl phosphate D-mannose (G10617) <=> (GlcN)1(Ino(acyl)-P)1(Man)1 + Dolichyl phosphate (G10622) in the system. R05919_c, encoded by g1051. Included by getKEGGModelFromOrganism (using HMMs)

Glycosaminoglycan biosynthesis - chondroitin sulfate / dermatan sulfate
- (Gal)2(GalNAc)1(GlcA)1(Xyl)1(Ser)1 + UDP-D-glucuronate <=> (Gal)2(GalNAc)1(GlcA)2(Xyl)1(Ser)1 + UDP (G10619) in the system. R05931 (EC 2.4.1.226), encoded by g1941. Included by getKEGGModelFromOrganism (using HMMs)
- (Gal)2(GalNAc)1(GlcA)2(Xyl)1(Ser)1 + UDP-N-acetyl-D-galactosamine (G10611) <=> (Gal)2(GalNAc)2(GlcA)2(Xyl)1(Ser)1 + UDP (G10619) in the system. R05932 (EC 2.4.1.175), encoded by g1941. Included by getKEGGModelFromOrganism (using HMMs)

Glycosphingolipid biosynthesis - globo and isoglobo series
- H2O + Globoside (G00094) <=> N-Acetyl-D-galactosamine + Globotriaosylceramide in the system. R05963_c (EC 3.2.1.52), encoded by g3682. Included by getKEGGModelFromOrganism (using HMMs)

Glycosphingolipid biosynthesis - ganglio series
- H2O + GM2 <=> N-Acetyl-D-galactosamine + GM3 (G00108) in the system. N-Acetyl-D-galactosaminyl-(N-acetylneuraminyl)-D-galactosyl-D- (EC 3.2.1.52), encoded by g3047. Included by getKEGGModelFromOrganism (using HMMs)

Biosynthesis of ansamycins
- D-Ribose 5-phosphate + Aminofructose 6-phosphate <=> Sedoheptulose 7-phosphate + Iminoerythrose 4-phosphate in the system. sedoheptulose-7-phosphate:D-glyceraldehyde-3-phosphate glycolaldehydetransferase; (EC 2.2.1.1), encoded by g1982. Included by getKEGGModelFromOrganism (using HMMs)
- UDP-glucose + N-Demethylansamitocin P-3 <=> UDP + Ansamitocinoside P-3 in the system. UDP-glucose:N-demethylansamitocin-P-3 beta-D-glucosyltransferase (EC 2.4.1.-), encoded by g2408. Included by getKEGGModelFromOrganism (using HMMs)

Linoleic acid metabolism
- H2O + Phosphatidylcholine <=> Linoleate + 1-Acyl-sn-glycero-3-phosphocholine in the system. phosphatidylcholine 2-acylhydrolase (EC 3.1.1.4), encoded by g3182. Included by getKEGGModelFromOrganism (using HMMs)

Ether lipid metabolism
- H2O + O-1-Alk-1-enyl-2-acyl-sn-glycero-3-phosphoethanolamine <=> Carboxylate + 1-(1-Alkenyl)-sn-glycero-3-phosphoethanolamine in the system. plasmenylethanolamine 2-acylhydrolase (EC 3.1.1.4), encoded by g3182. Included by getKEGGModelFromOrganism (using HMMs)
- H2O + 1-Radyl-2-acyl-sn-glycero-3-phosphocholine <=> Carboxylate + 1-Organyl-2-lyso-sn-glycero-3-phosphocholine in the system. plasmanylcholine 2-acylhydrolase (EC 3.1.1.4), encoded by g3182. Included by getKEGGModelFromOrganism (using HMMs)

Insect hormone biosynthesis
- H2O + NAD+ + 2-trans,6-trans-Farnesal => NADH + H+ + Farnesoic acid in the system. farnesal:NAD+ oxidoreductase (EC 1.2.1.3), encoded by g1006. Included by getKEGGModelFromOrganism (using HMMs)

Biosynthesis of type II polyketide backbone
- 7,9,12-Octaketide intermediate 2 <=> 2 H2O + 7,9,12-Octaketide intermediate 3 in the system. R09265 (EC 4.2.1.-), encoded by g2267. Included by getKEGGModelFromOrganism (using HMMs)

Other types of O-glycan biosynthesis
- [Protein]-L-serine + UDP-N-acetyl-D-glucosamine <=> UDP (G10619) + (GlcNAc)1(Ser/Thr)1 in the system. R09304 (EC 2.4.1.255), encoded by g1353. Included by getKEGGModelFromOrganism (using HMMs)

Various types of N-glycan biosynthesis
- H2O + (GlcNAc)4(LFuc)1(Man)3(Xyl)1(Asn)1 <=> N-Acetyl-D-glucosamine + G10665 in the system. R11316 (EC 3.2.1.52), encoded by g3047. Included by getKEGGModelFromOrganism (using HMMs)

Tetracycline biosynthesis
- Oxygen + H+ + Cl- + FADH2 + Tetracycline <=> 2 H2O + FAD + Chlortetracycline in the system. tetracycline:FADH2 oxidoreductase (7-halogenating) (EC 1.14.19.49), encoded by g2819. Included by getKEGGModelFromOrganism (using HMMs)

Monoterpenoid biosynthesis
- 1,6,6-Trimethyl-2,7-dioxabicyclo[3.2.2]nonan-3-one <=> 4,5-Dihydro-5,5-dimethyl-4-(3-oxobutyl)furan-2(3H)-one in the system. rxn11611, no gene assigned. Included by getKEGGModelFromOrganism (using HMMs). Spontaneous reaction